One subsystem of AGORA2 Salmonella enterica subsp enterica serovar Enteritidis str 58 6482, a genome-scale metabolic model of Salmonella enterica subsp enterica serovar Enteritidis str 58 6482, version 2.01: 15 reactions and 12 genes.

- L-Aspartate 4-semialdehyde + Pyruvate ⇌ 4-hydroxy-tetrahydrodipicolinate + H2O + H+ in the cytosol. 4-hydroxy-tetrahydrodipicolinate synthase, encoded by 1116476.3.194.peg.
- 4-hydroxy-tetrahydrodipicolinate + H+ + NADH ⇌ H2O + NAD+ + 2,3,4,5-Tetrahydrodipicolinate in the cytosol. 4-hydroxy-tetrahydrodipicolinate reductase, encoded by 1116476.3.2244.peg.
- H2O + Succinyl-CoA + 2,3,4,5-Tetrahydrodipicolinate → CoA + N-Succinyl-2-L-amino-6-oxoheptanedioate in the cytosol. tetrahydrodipicolinate succinylase (EC 2.3.1.117), encoded by 1116476.3.2073.peg. MetaNetX MNXR5036.
- 2-Oxoglutarate + N-Succinyl-LL-2,6-diaminoheptanedioate ⇌ L-glutamate + N-Succinyl-2-L-amino-6-oxoheptanedioate in the cytosol. succinyldiaminopimelate transaminase (EC 2.6.1.17), encoded by 1116476.3.96_8.peg. MetaNetX MNXR32377.
- 5-Aminopentanoate + 2-Oxoglutarate ⇌ L-glutamate + 5-Oxopentanoate in the cytosol. 5-aminopentanoate:2-oxoglutarate aminotransferase (EC 2.6.1.48), no gene assigned. MetaNetX MNXR30727.
- H2O + NAD+ + 5-Oxopentanoate ⇌ Glutarate + 2 H+ + NADH in the cytosol. glutarate-semialdehyde:NAD+ oxidoreductase (EC 1.2.1.20), no gene assigned. MetaNetX MNXR4009.
- ATP + CoA + Glutarate → ADP + glutaryl-CoA(5-) + phosphate in the cytosol. glutaryl-CoA synthetase (EC 6.2.1.6), no gene assigned.
- H2O + N6-Acetyl-LL-2,6-diaminoheptanedioate ⇌ LL-2,6-Diaminoheptanedioate + Acetate in the cytosol. N-acetyl-L,L-diaminopimelate deacetylase (EC 3.5.1.47), encoded by 1116476.3.259_17.peg. MetaNetX MNXR6536.
- LL-2,6-Diaminoheptanedioate ⇌ meso-2,6-Diaminoheptanedioate in the cytosol. diaminopimelate epimerase (EC 5.1.1.7), encoded by SEEE6482_RS25800. MetaNetX MNXR1432.
- meso-2,6-Diaminoheptanedioate + H+ → CO2 + L-lysine in the cytosol. diaminopimelate decarboxylase (EC 4.1.1.20), encoded by 1116476.3.3045_21.peg or 1116476.3.413_21.peg. MetaNetX MNXR1430.
- L-lysine ⇌ (3S)-3,6-Diaminohexanoate in the cytosol. Lysine 2,3-aminomutase (EC 5.4.3.2), encoded by SEEE6482_RS27235. MetaNetX MNXR3345.
- H+ + L-lysine → 1,5-Diaminopentane + CO2 in the cytosol. lysine decarboxylase (EC 4.1.1.18), encoded by SEEE6482_RS38015 or SEEE6482_RS34010. MetaNetX MNXR3346.
- 1,5-Diaminopentane + 2-Oxoglutarate → L-glutamate + H2O + H+ + Piperideine in the cytosol. Cadaverine aminotranferase, no gene assigned.
- 2 H2O + NAD+ + Piperideine → 5-Aminopentanoate + H+ + NADH in the cytosol. Piperideine dehydrogenase (EC 1.5.1), no gene assigned.
- H2O + N-Succinyl-LL-2,6-diaminoheptanedioate → LL-2,6-Diaminoheptanedioate + Succinate in the cytosol. succinyl-diaminopimelate desuccinylase (EC 3.5.1.18), encoded by 1116476.3.188.peg. MetaNetX MNXR4792.

Subsystem: Lysine metabolism